A KEGG organism pathway
Organism: Bifidobacterium breve NCFB 2258 (Prokaryotes > Bacteria > Actinomycetota > Bifidobacterium)
Genes are placed on KEGG's reference pathway by orthology. The organism may not use every step.

Reaction sequence 1
Step 1: Acetyl-CoA <=> Acetyl phosphate. Acetyl-CoA + Orthophosphate <=> CoA + Acetyl phosphate (R00230, EC 2.3.1.8). Catalysed by phosphate acetyltransferase: B2258_0743.
Step 2: Acetyl phosphate <=> Acetate. ATP + Acetate <=> ADP + Acetyl phosphate (R00315, EC 2.7.2.1). Catalysed by acetate kinase: B2258_0742.

This pathway is Taurine and hypotaurine metabolism - Bifidobacterium breve NCFB 2258.
KEGG pathway bbrn00430
Class: Metabolism > Metabolism of other amino acids

Modules complete in this genome
- Phosphate acetyltransferase-acetate kinase pathway, acetyl-CoA => acetate (M00579)
